Parageobacillus_toebii_MAG_02__testmultiplegenomes_RAST_fbamodel_SEED_model (TheMEMOLab/SalmonMicrobialGenomeAtlas_SMGA): Glycerolipid metabolism
Organism: Parageobacillus toebii
4 reactions and 8 genes.
The model file names no subsystems; reactions are grouped by the subsystem or pathway that their identifiers have in BiGG, VMH, KEGG or MetaCyc, so a group may be only a fragment of its pathway.

1. glycerol NAD plus 2 oxidoreductase, EC 1.1.1.6
   NAD + Glycerol <-> NADH + H+ + Glycerone  (cytosol_0)
   Genes: Parageobacillus_toebii_MAG_02__testmultiplegenomes.RAST.CDS.267

2. ATP:glycerol 3-phosphotransferase, EC 2.7.1.30
   ATP + Glycerol -> ADP + H+ + Glycerol-3-phosphate  (cytosol_0)
   Genes: Parageobacillus_toebii_MAG_02__testmultiplegenomes.RAST.CDS.875

3. Glycerol:NAD+ oxidoreductase, EC 1.1.1.-, 1.1.1.1, 1.1.1.21
   NAD + Glycerol <-> NADH + H+ + D-Glyceraldehyde  (cytosol_0)
   Genes: Parageobacillus_toebii_MAG_02__testmultiplegenomes.RAST.CDS.206 or Parageobacillus_toebii_MAG_02__testmultiplegenomes.RAST.CDS.1099 or Parageobacillus_toebii_MAG_02__testmultiplegenomes.RAST.CDS.109

4. D-Glyceraldehyde:NAD+ oxidoreductase, EC 1.2.1.3
   H2O + NAD + D-Glyceraldehyde -> NADH + 2 H+ + Glycerate  (cytosol_0)
   Genes: Parageobacillus_toebii_MAG_02__testmultiplegenomes.RAST.CDS.1098 or Parageobacillus_toebii_MAG_02__testmultiplegenomes.RAST.CDS.108 or Parageobacillus_toebii_MAG_02__testmultiplegenomes.RAST.CDS.1208

Genes: Parageobacillus_toebii_MAG_02__testmultiplegenomes.RAST.CDS.267, Parageobacillus_toebii_MAG_02__testmultiplegenomes.RAST.CDS.875, Parageobacillus_toebii_MAG_02__testmultiplegenomes.RAST.CDS.206, Parageobacillus_toebii_MAG_02__testmultiplegenomes.RAST.CDS.1099, Parageobacillus_toebii_MAG_02__testmultiplegenomes.RAST.CDS.109, Parageobacillus_toebii_MAG_02__testmultiplegenomes.RAST.CDS.1098, Parageobacillus_toebii_MAG_02__testmultiplegenomes.RAST.CDS.108, Parageobacillus_toebii_MAG_02__testmultiplegenomes.RAST.CDS.1208